De Novo Triacylglycerol Biosynthesis TG(18:3(6Z,9Z,12Z)/16:0/20:5(5Z,8Z,11Z,14Z,17Z)) (SMP0024454, PW025329)

Organism: Homo sapiens
Category: Metabolite Pathway / Metabolic

Reactions and transport:
1. NADH + Dihydroxyacetone phosphate + Hydrogen Ion => NAD + Glycerol 3-phosphate; enzyme: Glycerol-3-phosphate dehydrogenase [NAD(+)], cytoplasmic (GPD1)
2. gamma-Linolenoyl-CoA + Glycerol 3-phosphate => Coenzyme A + LPA(18:3(6Z,9Z,12Z)/0:0); enzyme: Glycerol-3-phosphate acyltransferase 1, mitochondrial (GPAM)
3. Palmityl-CoA + LPA(18:3(6Z,9Z,12Z)/0:0) => Coenzyme A + PA(18:3(6Z,9Z,12Z)/16:0); enzyme: 1-acyl-sn-glycerol-3-phosphate acyltransferase alpha (AGPAT1)
4. Water + PA(18:3(6Z,9Z,12Z)/16:0) => DG(18:3(6Z,9Z,12Z)/16:0/0:0) + Phosphate; enzyme: Phosphatidate phosphatase LPIN1 (LPIN1)
5. DG(18:3(6Z,9Z,12Z)/16:0/0:0) + Eicosapentaenoyl-CoA => Coenzyme A + TG(18:3(6Z,9Z,12Z)/16:0/20:5(5Z,8Z,11Z,14Z,17Z)); enzyme: Diacylglycerol O-acyltransferase 1 (DGAT1)

Linked pathways:
Glycolysis via Dihydroxyacetone phosphate

Proteins:
Glycerol-3-phosphate acyltransferase 1, mitochondrial (GPAM, Q9HCL2); Glycerol-3-phosphate dehydrogenase [NAD(+)], cytoplasmic (GPD1, P21695); 1-acyl-sn-glycerol-3-phosphate acyltransferase alpha (AGPAT1, Q99943); Diacylglycerol O-acyltransferase 1 (DGAT1, O75907); Phosphatidate phosphatase LPIN1 (LPIN1, Q14693)

Metabolites:
Coenzyme A; DG(18:3(6Z,9Z,12Z)/16:0/0:0); Dihydroxyacetone phosphate; Eicosapentaenoyl-CoA; Glycerol 3-phosphate; Hydrogen Ion; LPA(18:3(6Z,9Z,12Z)/0:0); NAD; NADH; PA(18:3(6Z,9Z,12Z)/16:0); Palmityl-CoA; Phosphate; TG(18:3(6Z,9Z,12Z)/16:0/20:5(5Z,8Z,11Z,14Z,17Z)); Water; gamma-Linolenoyl-CoA

Summary:
A triglyceride (TG, triacylglycerol, TAG, or triacylglyceride) is an ester derived from glycerol and three fatty acids. Triglycerides are the main constituents of body fat in humans and other animals, as well as vegetable fat. They are also present in the blood to enable the bidirectional transference of adipose fat and blood glucose from the liver, and are a major component of human skin oils. (Wikipedia) De novo biosynthesis of triglycerides is also known as the phosphatidic acid pathway, and it is mainly associated with the liver and adipose tissue. All membrane-localized enzymes are coloured dark green in the image. First, dihydroxyacetone phosphate (or glycerone phosphate) from glycolysis is used by the cytosolic enzyme glycerol-3-phosphate dehydrogenase [NAD(+)] to synthesize sn-glycerol 3-phosphate. Second, the mitochondrial outer membrane enzyme glycerol-3-phosphate acyltransferase esterifies an acyl-group to the sn-1 position of sn-glycerol 3-phosphate to form 1-acyl-sn-glycerol 3-phosphate (lysophosphatidic acid or LPA). The next three steps are localized to the endoplasmic reticulum membrane. The enzyme 1-acyl-sn-glycerol-3-phosphate acyltransferase converts LPA into phosphatidic acid (1,2-diacyl-sn-glycerol 3-phosphate) by esterifying an acyl-group to the sn-2 position of the glycerol backbone. Next, magnesium-dependent phosphatidate phosphatase catalyzes the conversion of phosphatidic acid into diacylglycerol. Last, the enzyme diacylglycerol O-acyltransferase synthesizes triacylglycerol from diacylglycerol and a fatty acyl-CoA.

References:
PMID 18238778, PMID 21873652, PMID 16214399, PMID 8944226, PMID 24549054, PMID 7772607, PMID 14702039, PMID 17974005